Serinicoccus-marinus (paromita98/RECONSTRUCTION-OF-GENOME-SCALE-METABOLIC-MODEL): melatonin degradation II
Organism: Serinicoccus marinus
18 reactions.

- H2O + O2 + Tryptamine → H2O2 + NH3 + Indoleacetaldehyde in the cytosol. Tryptamine:oxygen oxidoreductase(deaminating)(flavin-containing) (EC 1.4.3.4, 1.4.3.9), no gene assigned.
- H2O + O2 + Tyramine → H2O2 + NH3 + 4-Hydroxyphenylacetaldehyde in the cytosol. Tyramine:oxygen oxidoreductase(deaminating)(flavin-containing) (EC 1.4.3.4, 1.4.3.9), no gene assigned.
- H2O + O2 + Aminoacetone → H2O2 + NH3 + 2-Oxopropanal in the cytosol. Aminoacetone:oxygen oxidoreductase(deaminating)(flavin-containing) (EC 1.4.3.4, 1.4.3.9), no gene assigned.
- H2O + O2 + Arterenol → H2O2 + NH3 + 3,4-Dihydroxymandelaldehyde in the cytosol. 4-[(1R)-2-Amino-1-hydroxyethyl]-1,2-benzenediol:oxygen oxidoreductase(deaminating)(flavin-containing) (EC 1.4.3.4, 1.4.3.9), no gene assigned.
- H2O + O2 + Phenethylamine → H2O2 + NH3 + alpha-Tolualdehyde in the cytosol. Phenethylamine:oxygen oxidoreductase (deaminating) (EC 1.4.3.4, 1.4.3.9), no gene assigned.
- H2O + O2 + Serotonin → H2O2 + NH3 + 5-Hydroxyindoleacetaldehyde in the cytosol. 5-Hydroxytryptamine:oxygen oxidoreductase(deaminating)(flavin-containing) (EC 1.4.3.4, 1.4.3.9), no gene assigned.
- H2O + O2 + L-Adrenaline → H2O2 + Methanamine + 3,4-Dihydroxymandelaldehyde in the cytosol. 4-[(1R)-1-Hydroxy-2-(methylamino)ethyl]-1,2-benzenediol:oxygen oxidoreductase(deaminating)(flavin-containing) (EC 1.4.3.4, 1.4.3.9), no gene assigned.
- H2O + O2 + N-Acetylputrescine → H2O2 + NH3 + N4-Acetylaminobutanal in the cytosol. N-Acetylputrescine:oxygen oxidoreductase(deaminating)(flavin-containing) (EC 1.4.3.4, 1.4.3.9), no gene assigned.
- H2O + O2 + Dopamine → H2O2 + NH3 + Protocatechuatealdehyde in the cytosol. 4-(2-Aminoethyl)-1,2-benzenediol:oxygen oxidoreductase(deaminating)(flavin-containing) (EC 1.4.3.4, 1.4.3.9), no gene assigned.
- H2O + O2 + 3-Methylhistamine → H2O2 + NH3 + Methylimidazoleacetaldehyde in the cytosol. N-Methylhistamine:oxygen oxidoreductase (deaminating) (copper-containing) (EC 1.4.3.4, 1.4.3.9), no gene assigned.
- H2O + O2 + 3-Methoxytyramine → H2O2 + NH3 + 3-Methoxy-4-hydroxyphenylacetaldehyde in the cytosol. 3-Methoxytyramine:oxygen oxidoreductase (deaminating) (copper-containing) (EC 1.4.3.4, 1.4.3.9), no gene assigned.
- H2O + O2 + L-Normetanephrine → H2O2 + NH3 + 3-Methoxy-4-hydroxyphenylglycolaldehyde in the cytosol. L-Normetanephrine:oxygen oxidoreductase (deaminating) (copper-containing) (EC 1.4.3.4, 1.4.3.9), no gene assigned.
- H2O + O2 + L-Metanephrine → H2O2 + Methanamine + 3-Methoxy-4-hydroxyphenylglycolaldehyde in the cytosol. L-Metanephrine:oxygen oxidoreductase (deaminating) (flavin-containing) (EC 1.4.3.4, 1.4.3.9), no gene assigned.
- O2 + 3-Hydroxykynurenamine → H2O2 + NH3 + Quinoline-4,8-diol in the cytosol. 3-Hydroxykynurenamine:oxygen oxidoreductase(deaminating)(flavin-containing) (EC 1.4.3.4, 1.4.3.9), no gene assigned.
- O2 + 5-Hydroxykynurenamine → H2O2 + NH3 + Quinoline-4,6-diol in the cytosol. 5-Hydroxykynurenamine:oxygen oxidoreductase(deaminating)(flavin-containing) (EC 1.4.3.4, 1.4.3.9), no gene assigned.
- H2O + O2 + Didemethylcitalopram → H2O2 + NH3 + Citalopram aldehyde in the cytosol. didemethylcitalopram:oxygen oxidoreductase(deaminating)(flavin-containing) (EC 1.4.3.4, 1.4.3.9), no gene assigned.
- H2O + O2 + Citalopram → H2O2 + Citalopram aldehyde + (CH3)2NH in the cytosol. Citalopram:oxygen oxidoreductase(deaminating)(flavin-containing) (EC 1.4.3.4, 1.4.3.9), no gene assigned.
- H2O + O2 + Demethylcitalopram → H2O2 + Methanamine + Citalopram aldehyde in the cytosol. Demethylcitalopram:oxygen oxidoreductase(deaminating)(flavin-containing) (EC 1.4.3.4, 1.4.3.9), no gene assigned.